Glycine, serine, alanine, and threonine metabolism in Enterococcus faecium CRL1879
Subsystem of AGORA2 Enterococcus faecium CRL1879, a genome-scale metabolic model of Enterococcus faecium CRL1879, version 2.01. It holds 8 reactions and 9 genes.

reaction | equation | compartment | EC | gene rule | PMID
ASAD: aspartate-semialdehyde dehydrogenase | L-Aspartate 4-semialdehyde + NADP+ + phosphate ⇌ 4-Phospho-L-aspartate + H+ + NADPH | cytosol | 1.2.1.11 | 1295527.3.2797_2.peg | -
ASPK: aspartate kinase | L-aspartate + ATP ⇌ 4-Phospho-L-aspartate + ADP | cytosol | 2.7.2.4 | 1295527.3.2796.peg | -
GCCb: glycine cleavage complex | S-Aminomethyldihydrolipoylprotein + 5,6,7,8-Tetrahydrofolate → Dihydrolipolprotein + 5,10-Methylenetetrahydrofolate + Ammonium | cytosol | 2.1.2.10 | unknown gene and I131_13485 | -
GCCc: glycine-cleavage complex | Dihydrolipolprotein + NAD+ → H+ + Lipoylprotein + NADH | cytosol | 1.8.1.4 | (I131_13485 and unknown gene) or (I131_13485 and unknown genes | -
GHMT2r: Glycine Hydroxymethyltransferase, Reversible | L-serine + 5,6,7,8-Tetrahydrofolate ⇌ Glycine + H2O + 5,10-Methylenetetrahydrofolate | cytosol | 2.1.2.1 | 1295527.3.2303.peg | -
GLYAT: glycine C-acetyltransferase | Acetyl-CoA + Glycine ⇌ L-2-amino-3-oxobutanoic acid + CoA | cytosol | 2.3.1.29 | 1295527.3.1469_4.peg | -
PGCDr: 3-Phospho-D-glycerateNAD+ 2-oxidoreductase | 3-Phospho-D-glycerate + NAD+ ⇌ 3-phosphonatooxypyruvate(3-) + H+ + NADH | cytosol | 1.1.1.95 | 1295527.3.2260.peg or 1295527.3.3005.peg | -
THRD: L-threonine dehydrogenase | NAD+ + L-threonine → L-2-amino-3-oxobutanoic acid + H+ + NADH | cytosol | 1.1.1.103 | 1295527.3.1467.peg or 1295527.3.1468.peg | -